KBase model GCF_000018105.1: Fatty acid biosynthesis
Organism: Acaryochloris marina MBIC11017
29 reactions and 30 genes.
The model file names no subsystems; reactions are grouped by the subsystem or pathway that their identifiers have in BiGG, VMH, KEGG or MetaCyc, so a group may be only a fragment of its pathway.

- ATP + H2CO3 + Holo-[carboxylase] ⇌ ADP + Phosphate + H+ + Carboxybiotin-carboxyl-carrier protein in the cytosol. biotin-carboxyl-carrier-protein:carbon-dioxide ligase (ADP-forming) (EC 6.3.4.14), encoded by AM1_RS09510 and AM1_RS17835.
- NADH + 2 H+ + (2E)-Dodecenoyl-[acp] → NAD + Dodecanoyl-ACP in the cytosol. Dodecanoyl-[acyl-carrier protein]:malonyl-CoA C-acyltransferase(decarboxylating, oxoacyl- and enoyl-reducing) (EC 1.3.1.9, 2.3.1.86), encoded by AM1_RS14335.
- Dodecanoyl-ACP + Malonyl-acyl-carrierprotein- → CO2 + 3-oxotetradecanoyl-acp + ACP in the cytosol. dodecanoyl-[acyl-carrier-protein]:malonyl-[acyl-carrier-protein] C-acyltransferase (decarboxylating) (EC 2.3.1.179, 2.3.1.180, 2.3.1.41), encoded by AM1_RS02885 and AM1_RS04795 and AM1_RS29735 and AM1_RS24985.
- NADP + HMA ⇌ NADPH + 3-oxotetradecanoyl-acp in the cytosol. (3R)-3-Hydroxytetradecanoyl-[acyl-carrier-protein]:NADP+ oxidoreductase (EC 1.1.1.100, 2.3.1.85, 2.3.1.86), encoded by AM1_RS31635 and AM1_RS14675 and AM1_RS28620 and AM1_RS27720 and AM1_RS25475 and AM1_RS00905.
- CoA + H+ + hexadecanoyl-acp ⇌ Palmitoyl-CoA + ACP in the cytosol. [Acyl-carrier-protein] acetyltransferase, encoded by AM1_RS29750 and AM1_RS29710 and AM1_RS15925.
- H+ + Malonyl-CoA + ACP ⇌ CoA + Malonyl-acyl-carrierprotein- in the cytosol. Malonyl-CoA:[acyl-carrier-protein] S-malonyltransferase (EC 2.3.1.39, 2.3.1.85, 2.3.1.86), encoded by AM1_RS29750 and AM1_RS29710 and AM1_RS15925.
- Butyryl-ACP + Malonyl-acyl-carrierprotein- → CO2 + 3-Oxohexanoyl-[acp] + ACP in the cytosol. butyryl-[acyl-carrier protein]:malonyl-[acyl-carrier-protein] C-acyltransferase (decarboxylating) (EC 2.3.1.179, 2.3.1.180, 2.3.1.41), encoded by AM1_RS04795 and AM1_RS02885 and AM1_RS29735 and AM1_RS24985.
- NADP + D-3-Hydroxyhexanoyl-[acp] ⇌ NADPH + 3-Oxohexanoyl-[acp] in the cytosol. (3R)-3-Hydroxyhexanoyl-[acyl-carrier-protein]:NADP+ oxidoreductase (EC 1.1.1.100, 2.3.1.85, 2.3.1.86), encoded by AM1_RS31635 and AM1_RS14675 and AM1_RS28620 and AM1_RS27720 and AM1_RS25475 and AM1_RS00905.
- Acetyl-CoA + ACP ⇌ CoA + Acetyl-ACP in the cytosol. acetyl-CoA:[acyl-carrier-protein] S-acetyltransferase (EC 2.3.1.179, 2.3.1.180, 2.3.1.38), encoded by AM1_RS02885 and AM1_RS04795 and AM1_RS29735 and AM1_RS24985.
- Malonyl-acyl-carrierprotein- + Acetyl-ACP → CO2 + Acetoacetyl-ACP + ACP in the cytosol. Acyl-[acyl-carrier-protein]:malonyl-[acyl-carrier-protein] C-acyltransferase (decarboxylating) (EC 2.3.1.179, 2.3.1.180, 2.3.1.41), encoded by AM1_RS02885 and AM1_RS04795 and AM1_RS29735 and AM1_RS24985.
- NADP + (R)-3-Hydroxybutanoyl-[acyl-carrier protein] ⇌ NADPH + Acetoacetyl-ACP in the cytosol. (3R)-3-Hydroxybutanoyl-[acyl-carrier protein]:NADP+ oxidoreductase (EC 1.1.1.100, 2.3.1.85, 2.3.1.86), encoded by AM1_RS31635 and AM1_RS14675 and AM1_RS28620 and AM1_RS27720 and AM1_RS25475 and AM1_RS00905.
- H2O + 2 NADP + CO2 + Myristoyl-ACP + ACP → 2 NADPH + 2 H+ + Dodecanoyl-ACP + Malonyl-acyl-carrierprotein- in the cytosol. fatty-acyl-ACP synthase (n-C14:0ACP), mitochondrial, no gene assigned.
- H+ + Hexanoyl-ACP + Malonyl-acyl-carrierprotein- → CO2 + 3-oxooctanoyl-acp + ACP in the cytosol. hexanoyl-[acyl-carrier protein]:malonyl-[acyl-carrier-protein] C-acyltransferase (decarboxylating) (EC 2.3.1.179, 2.3.1.180, 2.3.1.41), encoded by AM1_RS02885 and AM1_RS04795 and AM1_RS29735 and AM1_RS24985.
- NADP + (R)-3-Hydroxyoctanoyl-[acyl-carrier protein] ⇌ NADPH + H+ + 3-oxooctanoyl-acp in the cytosol. (3R)-3-Hydroxyoctanoyl-[acyl-carrier-protein]:NADP+ oxidoreductase (EC 1.1.1.100, 2.3.1.85, 2.3.1.86), encoded by AM1_RS31635 and AM1_RS14675 and AM1_RS28620 and AM1_RS27720 and AM1_RS25475 and AM1_RS00905.
- Decanoyl-ACP + Malonyl-acyl-carrierprotein- → CO2 + 3-oxododecanoyl-acp + ACP in the cytosol. Decanoyl-[acyl-carrier protein]:malonyl-[acyl-carrier-protein] C-acyltransferase (decarboxylating) (EC 2.3.1.179, 2.3.1.180, 2.3.1.41), encoded by AM1_RS04795 and AM1_RS02885 and AM1_RS29735 and AM1_RS24985.
- NADP + D-3-Hydroxydodecanoyl-[acp] ⇌ NADPH + 3-oxododecanoyl-acp in the cytosol. (3R)-3-Hydroxydodecanoyl-[acyl-carrier-protein]:NADP+ oxidoreductase (EC 1.1.1.100, 2.3.1.85, 2.3.1.86), encoded by AM1_RS31635 and AM1_RS14675 and AM1_RS28620 and AM1_RS27720 and AM1_RS25475 and AM1_RS00905.
- Myristoyl-ACP + Malonyl-acyl-carrierprotein- → CO2 + 3-oxohexadecanoyl-acp + ACP in the cytosol. Tetradecanoyl-[acyl-carrier protein]:malonyl-[acyl-carrier-protein] C-acyltransferase (decarboxylating) (EC 2.3.1.179, 2.3.1.180, 2.3.1.41), encoded by AM1_RS02885 and AM1_RS04795 and AM1_RS29735 and AM1_RS24985.
- NADP + R-3-hydroxypalmitoyl-acyl-carrierprotein- ⇌ NADPH + 3-oxohexadecanoyl-acp in the cytosol. (3R)-3-Hydroxypalmitoyl-[acyl-carrier-protein]:NADP+ oxidoreductase (EC 1.1.1.100, 2.3.1.85, 2.3.1.86), encoded by AM1_RS31635 and AM1_RS14675 and AM1_RS28620 and AM1_RS27720 and AM1_RS25475 and AM1_RS00905.
- Octanoyl-ACP + Malonyl-acyl-carrierprotein- → CO2 + 3-oxodecanoyl-acp + ACP in the cytosol. Octanoyl-[acyl-carrier protein]:malonyl-[acyl-carrier-protein] C-acyltransferase (decarboxylating) (EC 2.3.1.179, 2.3.1.180, 2.3.1.41), encoded by AM1_RS04795 and AM1_RS02885 and AM1_RS29735 and AM1_RS24985.
- NADP + (R)-3-Hydroxydecanoyl-[acyl-carrier protein] ⇌ NADPH + H+ + 3-oxodecanoyl-acp in the cytosol. (3R)-3-Hydroxydecanoyl-[acyl-carrier-protein]:NADP+ oxidoreductase (EC 1.1.1.100, 2.3.1.85, 2.3.1.86), encoded by AM1_RS31635 and AM1_RS14675 and AM1_RS28620 and AM1_RS27720 and AM1_RS25475 and AM1_RS00905.
- NADH + 2 H+ + (2E)-Decenoyl-[acp] → NAD + Decanoyl-ACP in the cytosol. Decanoyl-[acyl-carrier protein]:malonyl-CoA C-acyltransferase(decarboxylating, oxoacyl- and enoyl-reducing) (EC 1.3.1.9, 2.3.1.86), encoded by AM1_RS14335.
- NADH + 2 H+ + But-2-enoyl-[acyl-carrier protein] → NAD + Butyryl-ACP in the cytosol. Butyryl-[acyl-carrier protein]:malonyl-CoA C-acyltransferase(decarboxylating, oxoacyl- and enoyl-reducing) (EC 1.3.1.9, 2.3.1.86), encoded by AM1_RS14335.
- NADH + H+ + (2E)-Octadecenoyl-[acp] ⇌ NAD + Stearoyl-[acyl-carrier protein] in the cytosol. rxn07579 (EC 1.3.1.-, 1.3.1.9), encoded by AM1_RS14335.
- ATP + CoA + hexadecenoate → PPi + AMP + Hexadecenoyl-CoA in the cytosol. fatty-acid--CoA ligase (hexadecenoate), peroxisomal, encoded by AM1_RS29830 and AM1_RS03175 and AM1_RS29740 and AM1_RS29785 and AM1_RS25165 and AM1_RS30995 and AM1_RS12880 and AM1_RS05535 and AM1_RS29765 and AM1_RS09615 and AM1_RS29755 and AM1_RS35625 and AM1_RS03195 and AM1_RS29770.
- NADH + H+ + (2E)-Octenoyl-[acp] → NAD + Octanoyl-ACP in the cytosol. Octanoyl-[acyl-carrier protein]:malonyl-CoA C-acyltransferase(decarboxylating, oxoacyl- and enoyl-reducing) (EC 1.3.1.9, 2.3.1.86), encoded by AM1_RS14335.
- ATP + CoA + Palmitate → PPi + AMP + H+ + Palmitoyl-CoA in the cytosol. Palmitate:CoA ligase (AMP-forming) (EC 6.2.1.3), encoded by AM1_RS29830 and AM1_RS03175 and AM1_RS29740 and AM1_RS25165 and AM1_RS29785 and AM1_RS30995 and AM1_RS12880 and AM1_RS05535 and AM1_RS29765 and AM1_RS09615 and AM1_RS29755 and AM1_RS35625 and AM1_RS03195 and AM1_RS29770.
- NADH + H+ + (2E)-Hexadecenoyl-[acp] → NAD + hexadecanoyl-acp in the cytosol. Hexadecanoyl-[acyl-carrier protein]:malonyl-CoA C-acyltransferase(decarboxylating, oxoacyl- and enoyl-reducing) (EC 1.3.1.9, 2.3.1.86), encoded by AM1_RS14335.
- NADH + 2 H+ + (2E)-Tetradecenoyl-[acp] → NAD + Myristoyl-ACP in the cytosol. Tetradecanoyl-[acyl-carrier protein]:malonyl-CoA C-acyltransferase(decarboxylating, oxoacyl- and enoyl-reducing) (EC 1.3.1.9, 2.3.1.86), encoded by AM1_RS14335.
- NADH + H+ + (2E)-Hexenoyl-[acp] → NAD + Hexanoyl-ACP in the cytosol. Hexanoyl-[acyl-carrier protein]:malonyl-CoA C-acyltransferase(decarboxylating, oxoacyl- and enoyl-reducing) (EC 1.3.1.9, 2.3.1.86), encoded by AM1_RS14335.